One subsystem of AGORA2 Pseudomonas putida S12, a genome-scale metabolic model of Pseudomonas putida S12, version 2.01: 4 reactions and 3 genes.
Reactions are grouped by the subsystem they have in other AGORA2 strains.

reaction | equation | compartment | EC | gene rule | PMID
galactarate dehydratase | D-Galactarate → 5-Dehydro-4-deoxy-D-glucarate + H2O | cytoplasm | 4.2.1.42 | RPPX_RS20370 | -
5-Dehydro-4-deoxy-D-glucarate hydro-lyase (decarboxylating), irreversible | 5-Dehydro-4-deoxy-D-glucarate + H+ → 2,5-Dioxopentanoate + CO2 + H2O | cytoplasm | - | RPPX_RS20380 | -
glucarate dehydratase | D-glucarate(2-) → 5-Dehydro-4-deoxy-D-glucarate + H2O | cytoplasm | 4.2.1.40 | RPPX_RS12960 | -
D-glucarate hydro-lyase | D-glucarate(2-) → 2-Dehydro-3-deoxy-D-glucarate + H2O | cytoplasm | 4.2.1.40 | RPPX_RS12960 | -

Subsystem: Ascorbate and aldarate metabolism